Pathway: Microbial metabolism in diverse environments - Metapseudomonas resinovorans (part 2 of 3)
KEGG pathway pre01120
Organism: Metapseudomonas resinovorans (Prokaryotes > Bacteria > other Gammaproteobacteria > Metapseudomonas)
The steps and any description are KEGG's general ones. This genome's genes are matched to them by orthology.

## Trans-cinnamate degradation, trans-cinnamate => acetyl-CoA (module M00545, partly present)
(6) 2-Hydroxy-6-ketononatrienedioate <=> 2-Hydroxy-2,4-pentadienoate. 2-Hydroxy-6-ketononatrienedioate + H2O <=> 2-Hydroxy-2,4-pentadienoate + Fumarate (R06789, EC 3.7.1.14). Catalysed by 2-hydroxy-6-oxonona-2,4-dienedioate hydrolase: PCA10_33730.
(7) 2-Hydroxy-2,4-pentadienoate <=> 4-Hydroxy-2-oxopentanoate. Reaction R02601 (PCA10_13820, carD), as in step 5 of module M00569.
(8) 4-Hydroxy-2-oxopentanoate <=> Acetaldehyde. Reaction R00750 (PCA10_22760, PCA10_33740, carE, PCA10_13840), as in step 6 of module M00569.
(9) Acetaldehyde <=> Acetyl-CoA. Reaction R00228 (PCA10_33750, carF, PCA10_13830), as in step 7 of module M00569.

## Ectoine biosynthesis, aspartate => ectoine (module M00033, partly present)
(1) L-Aspartate <=> 4-Phospho-L-aspartate. ATP + L-Aspartate <=> ADP + 4-Phospho-L-aspartate (R00480, EC 2.7.2.4). Catalysed by aspartate kinase: lysC (PCA10_42330).
(2) 4-Phospho-L-aspartate <=> L-Aspartate 4-semialdehyde. L-Aspartate 4-semialdehyde + Orthophosphate + NADP+ <=> 4-Phospho-L-aspartate + NADPH + H+ (R02291, EC 1.2.1.11). Catalysed by aspartate-semialdehyde dehydrogenase: asd (PCA10_20100).
(3) L-Aspartate 4-semialdehyde <=> L-2,4-Diaminobutanoate. L-Glutamate + L-Aspartate 4-semialdehyde <=> 2-Oxoglutarate + L-2,4-Diaminobutanoate (R06977, EC 2.6.1.76). Catalysed by diaminobutyrate-2-oxoglutarate transaminase: pvdH (PCA10_30790).
(4) L-2,4-Diaminobutanoate <=> N(gamma)-Acetyldiaminobutyrate. Reaction R06978. No gene is listed for this step.
(5) N(gamma)-Acetyldiaminobutyrate <=> Ectoine. Reaction R06979. No gene is listed for this step.

## Dimethylsulfoniopropionate (DMSP) degradation, demethylation pathway, DMSP => methanethiol (module M00990, partly present)
(1) S,S-Dimethyl-beta-propiothetin <=> 3-(Methylthio)propanoate. Reaction R10333. No gene is listed for this step.
(2) 3-(Methylthio)propanoate <=> 3-(Methylthio)propanoyl-CoA. ATP + 3-(Methylthio)propanoate + CoA <=> AMP + Diphosphate + 3-(Methylthio)propanoyl-CoA (R10820, EC 6.2.1.44). Catalysed by 3-(methylthio)propionyl---CoA ligase: PCA10_15480.
(3) 3-(Methylthio)propanoyl-CoA <=> 3-(Methylthio)acryloyl-CoA. 3-(Methylthio)propanoyl-CoA + Acceptor <=> 3-(Methylthio)acryloyl-CoA + Reduced acceptor (R11130, EC 1.3.99.41). Catalysed by 3-(methylsulfanyl)propanoyl-CoA dehydrogenase: PCA10_04790, PCA10_04810, acdA (PCA10_04820), acdA (PCA10_15450), acdA (PCA10_29590), PCA10_54070.
(4) 3-(Methylthio)acryloyl-CoA <=> Methanethiol + Acetaldehyde. Reaction R10936. No gene is listed for this step.

## Further reactions
- Acetyl-CoA <=> Malonyl-CoA. ATP + Acetyl-CoA + HCO3- <=> ADP + Orthophosphate + Malonyl-CoA (R00742, EC 6.4.1.2). Catalysed by acetyl-CoA carboxylase, biotin carboxylase subunit: accC (PCA10_50940); acetyl-CoA carboxylase carboxyl transferase subunit alpha: accA (PCA10_45180); acetyl-CoA carboxylase carboxyl transferase subunit beta: accD (PCA10_20150); acetyl-CoA carboxylase biotin carboxyl carrier protein: accB (PCA10_50930).
- 3-Hydroxypropionyl-CoA <=> Propenoyl-CoA. 3-Hydroxypropionyl-CoA <=> Propenoyl-CoA + H2O (R03045, EC 4.2.1.17). Catalysed by enoyl-CoA hydratase: PCA10_32400, paaF; 3-hydroxyacyl-CoA dehydrogenase / enoyl-CoA hydratase / 3-hydroxybutyryl-CoA epimerase: fadB; 3-hydroxyacyl-CoA dehydrogenase / enoyl-CoA hydratase / 3-hydroxybutyryl-CoA epimerase / enoyl-CoA isomerase: fadB.
- Propenoyl-CoA <=> Propanoyl-CoA. Propanoyl-CoA + NADP+ <=> Propenoyl-CoA + NADPH + H+ (R00919, EC 1.3.1.-). Catalysed by acrylyl-CoA reductase (NADPH): PCA10_30860.
- (R)-3-Hydroxybutanoyl-CoA <=> Crotonoyl-CoA. (R)-3-Hydroxybutanoyl-CoA <=> Crotonoyl-CoA + H2O (R03027, EC 4.2.1.55). Catalysed by 3-hydroxybutyryl-CoA dehydratase: phaJ (PCA10_41660).
- Oxaloacetate + Acetyl-CoA <=> Citrate. Citrate + CoA <=> Acetyl-CoA + H2O + Oxaloacetate (R00351, EC 2.3.3.1, 2.3.3.5). Catalysed by citrate synthase: PCA10_21630; 2-methylcitrate synthase: prpC.
- Isocitrate <=> Oxalosuccinate. Isocitrate + NADP+ <=> Oxalosuccinate + NADPH + H+ (R01899, EC 1.1.1.42). Catalysed by isocitrate dehydrogenase: icd2, icd.
- Oxalosuccinate <=> 2-Oxoglutarate. Oxalosuccinate <=> 2-Oxoglutarate + CO2 (R00268, EC 1.1.1.42). Catalysed by isocitrate dehydrogenase: icd2, icd.
- 2-Oxoglutarate <=> L-Glutamate. L-Glutamate + NADP+ + H2O <=> 2-Oxoglutarate + Ammonia + NADPH + H+ (R00248, EC 1.4.1.13, 1.4.1.4). Catalysed by glutamate dehydrogenase (NADP+): gdhA (PCA10_09090); glutamate synthase (NADPH) large chain: gltB (PCA10_52570); glutamate synthase (NADPH) small chain: gltD (PCA10_52560).
- L-Lysine <=> D-Lysine (R00460, EC 5.1.1.10). Catalysed by amino-acid racemase: PCA10_52490.
- L-Pipecolate <=> (S)-2,3,4,5-Tetrahydropyridine-2-carboxylate. (S)-2,3,4,5-Tetrahydropyridine-2-carboxylate <=> L-Pipecolate (R08414). Catalysed by L-pipecolate oxidase: PCA10_51500.
- L-2-Aminoadipate 6-semialdehyde <=> L-2-Aminoadipate (R13037). Catalysed by L-aminoadipate-semialdehyde dehydrogenase: PCA10_51510.
- Acetate <=> Acetyl-CoA. ATP + Acetate + CoA <=> AMP + Diphosphate + Acetyl-CoA (R00235, EC 6.2.1.1). Catalysed by acetyl-CoA synthetase: PCA10_22990, PCA10_32440, acs (PCA10_42490), acs (PCA10_48950).
- 10-Formyltetrahydrofolate <=> 5,10-Methenyltetrahydrofolate. 5,10-Methenyltetrahydrofolate + H2O <=> 10-Formyltetrahydrofolate + H+ (R01655, EC 3.5.4.9). Catalysed by methylenetetrahydrofolate dehydrogenase (NADP+) / methenyltetrahydrofolate cyclohydrolase: folD (PCA10_14250), folD (PCA10_14400), folD (PCA10_36880).
- 5,10-Methenyltetrahydrofolate <=> 5,10-Methylenetetrahydrofolate. 5,10-Methylenetetrahydrofolate + NADP+ <=> 5,10-Methenyltetrahydrofolate + NADPH (R01220, EC 1.5.1.5). Catalysed by methylenetetrahydrofolate dehydrogenase (NADP+) / methenyltetrahydrofolate cyclohydrolase: folD.
- 5,10-Methylenetetrahydrofolate <=> 5-Methyltetrahydrofolate. 5-Methyltetrahydrofolate + NAD+ <=> 5,10-Methylenetetrahydrofolate + NADH + H+ (R07168, EC 1.5.1.54). Catalysed by methylenetetrahydrofolate reductase (NADH): metF (PCA10_03640).
- 5-Aminopentanal <=> 5-Aminopentanoate. 5-Aminopentanal + NAD+ + H2O <=> 5-Aminopentanoate + NADH + H+ (R12215, EC 1.2.1.19). Catalysed by aminobutyraldehyde dehydrogenase: prr (PCA10_19590), prr (PCA10_22460), prr (PCA10_45930), prr (PCA10_45980).
- E-Phenylitaconyl-CoA <=> (2S)-[(R)-Hydroxy(phenyl)methyl]succinyl-CoA. E-Phenylitaconyl-CoA + H2O <=> (2S)-[(R)-Hydroxy(phenyl)methyl]succinyl-CoA (R05599, EC 4.2.1.180). Catalysed by (E)-benzylidenesuccinyl-CoA hydratase: PCA10_26500.
- (2R)-3-Sulfolactate <=> 3-Sulfopyruvate. (2R)-3-Sulfolactate + NAD+ <=> 3-Sulfopyruvate + NADH + H+ (R07136, EC 1.1.1.37). Catalysed by malate dehydrogenase: mdh.
- L-Ribulose 5-phosphate <=> D-Xylulose 5-phosphate (R05850, EC 5.1.3.4). Catalysed by L-ribulose-5-phosphate 4-epimerase: PCA10_30060.
- 3-Oxopropanoate <=> Acetyl-CoA. 3-Oxopropanoate + CoA + NAD+ <=> Acetyl-CoA + CO2 + NADH + H+ (R00705, EC 1.2.1.18, 1.2.1.27). Catalysed by malonate-semialdehyde dehydrogenase (acetylating) / methylmalonate-semialdehyde dehydrogenase: mmsA (PCA10_22980), mmsA (PCA10_42890), mmsA (PCA10_50240).
- 3-Oxopropanoate <=> Acetyl-CoA. 3-Oxopropanoate + CoA + NADP+ <=> Acetyl-CoA + CO2 + NADPH + H+ (R00706, EC 1.2.1.18). Catalysed by malonate-semialdehyde dehydrogenase (acetylating) / methylmalonate-semialdehyde dehydrogenase: mmsA.
- Oxaloacetate <=> Phosphoenolpyruvate. ATP + Oxaloacetate <=> ADP + Phosphoenolpyruvate + CO2 (R00341, EC 4.1.1.49). Catalysed by phosphoenolpyruvate carboxykinase (ATP): pckA (PCA10_54120).
- (S)-Malate <=> Pyruvate + CO2. (S)-Malate + NADP+ <=> Pyruvate + CO2 + NADPH + H+ (R00216, EC 1.1.1.40). Catalysed by malate dehydrogenase (oxaloacetate-decarboxylating)(NADP+): maeB (PCA10_52670).
- Nitrite <=> Ammonia. Ammonia + 3 NAD+ + 2 H2O <=> Nitrite + 3 NADH + 3 H+ (R00787, EC 1.7.1.15). Catalysed by nitrite reductase (NADH) large subunit: PCA10_37080, nirB (PCA10_40890); nitrite reductase (NADH) small subunit: nirD (PCA10_40880).
- Thiosulfate <=> Tetrathionate. 2 Thiosulfate + 2 Ferricytochrome c <=> Tetrathionate + 2 Ferrocytochrome c (R00029, EC 1.8.2.2). Catalysed by thiosulfate dehydrogenase: PCA10_27090.
- Thiosulfate <=> Sulfate. Thiosulfate + 5 H2O + 8 Ferricytochrome c <=> 2 Sulfate + 8 Ferrocytochrome c + 10 H+ (R10151). Catalysed by sulfur-oxidizing protein SoxY: PCA10_31360.
- Acetaldehyde <=> Acetate. Acetaldehyde + NAD+ + H2O <=> Acetate + NADH + H+ (R00710, EC 1.2.1.3). Catalysed by aldehyde dehydrogenase (NAD+): PCA10_28180, PCA10_31810, PCA10_34410.
- Acetate <=> Acetyl-CoA. ATP + Acetate + CoA <=> ADP + Acetyl-CoA + Orthophosphate (R00229, EC 6.2.1.13). Catalysed by acetate---CoA ligase (ADP-forming): PCA10_40360.
- Acetaldehyde <=> Acetate. Acetaldehyde + NADP+ + H2O <=> Acetate + NADPH + H+ (R00711, EC 1.2.1.-). Catalysed by aldehyde dehydrogenase: hdhA (PCA10_07720), pedI (PCA10_31320).
- Glycolate <=> Glyoxylate. Glycolate + Oxygen <=> Glyoxylate + Hydrogen peroxide (R00475, EC 1.1.3.15). Catalysed by glycolate dehydrogenase FAD-linked subunit: glcD (PCA10_27980); glycolate dehydrogenase FAD-binding subunit: glcE (PCA10_27970), glcE (PCA10_28110); glycolate dehydrogenase iron-sulfur subunit: glcF (PCA10_27960).
- Glycolate <=> Glyoxylate. Glycolate + Acceptor <=> Glyoxylate + Reduced acceptor (R00476, EC 1.1.99.14). Catalysed by glycolate dehydrogenase FAD-linked subunit: glcD; glycolate dehydrogenase FAD-binding subunit: glcE; glycolate dehydrogenase iron-sulfur subunit: glcF.
- Glycolate <=> Glyoxylate. Glycolate + NAD+ <=> Glyoxylate + NADH + H+ (R00717, EC 1.1.1.29). Catalysed by glycerate dehydrogenase: hprA.
- Succinate + 2-Hydroxy-2,4-pentadienoate <=> 2-Hydroxy-6-oxonona-2,4-diene-1,9-dioate. 2-Hydroxy-2,4-pentadienoate + Succinate <=> 2-Hydroxy-6-oxonona-2,4-diene-1,9-dioate + H2O (R02603, EC 3.7.1.14). Catalysed by 2-hydroxy-6-oxonona-2,4-dienedioate hydrolase: PCA10_33730.
- Succinate <=> Succinyl-CoA. Succinyl-CoA + Acetate <=> Acetyl-CoA + Succinate (R10343, EC 2.8.3.18). Catalysed by succinyl-CoA:acetate CoA-transferase: PCA10_01110.
- Fumarate + Acetoacetate <=> 4-Fumarylacetoacetate. Acetoacetate + Fumarate <=> 4-Fumarylacetoacetate + H2O (R01364, EC 3.7.1.2). Catalysed by fumarylacetoacetase: fahA (PCA10_41270).
- (S)-Malate <=> Glyoxylate. (S)-Malate + CoA <=> Acetyl-CoA + H2O + Glyoxylate (R00472, EC 2.3.3.9). Catalysed by malate synthase: glcB (PCA10_04650), glcB (PCA10_27940).
- Pyruvate <=> Phosphoenolpyruvate. ATP + Pyruvate <=> ADP + Phosphoenolpyruvate (R00200, EC 2.7.1.40). Catalysed by pyruvate kinase: pyk (PCA10_19080), pykA (PCA10_46450).
- Phosphonoacetaldehyde <=> Acetaldehyde. Phosphonoacetaldehyde + H2O <=> Acetaldehyde + Orthophosphate (R00747, EC 3.11.1.1). Catalysed by phosphonoacetaldehyde hydrolase: phnX (PCA10_07740), phnX (PCA10_23870).
- Pyruvate <=> Acetyl-CoA. Pyruvate + CoA + NAD+ <=> Acetyl-CoA + CO2 + NADH + H+ (R00209, EC 1.2.1.104). Catalysed by pyruvate dehydrogenase E1 component: aceE (PCA10_52400); dihydrolipoyl dehydrogenase: lpd (PCA10_21700), lpd (PCA10_24670); pyruvate dehydrogenase E2 component (dihydrolipoyllysine-residue acetyltransferase): aceF (PCA10_52410).
- Pyruvate + Succinate semialdehyde <=> 2,4-Dihydroxyhept-2-enedioate. Succinate semialdehyde + Pyruvate <=> 2,4-Dihydroxyhept-2-enedioate (R01647, EC 4.1.2.52). Catalysed by 4-hydroxy-2-oxoheptanedioate aldolase: hpaI (PCA10_16290).
- Succinate semialdehyde <=> Succinate. Succinate semialdehyde + NAD+ + H2O <=> Succinate + NADH + H+ (R00713, EC 1.2.1.16, 1.2.1.24). Catalysed by succinate-semialdehyde dehydrogenase / glutarate-semialdehyde dehydrogenase: PCA10_01240, PCA10_49680; succinate-semialdehyde dehydrogenase: PCA10_31120.
- Succinate semialdehyde <=> Succinate. Succinate semialdehyde + NADP+ + H2O <=> Succinate + NADPH + H+ (R00714, EC 1.2.1.16, 1.2.1.79). Catalysed by succinate-semialdehyde dehydrogenase / glutarate-semialdehyde dehydrogenase: PCA10_01240, PCA10_49680; succinate-semialdehyde dehydrogenase: PCA10_31120.
- (S)-3-Hydroxybutanoyl-CoA <=> Acetoacetyl-CoA. (S)-3-Hydroxybutanoyl-CoA + NADP+ <=> Acetoacetyl-CoA + NADPH + H+ (R01976, EC 1.1.1.157). Catalysed by 3-hydroxybutyryl-CoA dehydrogenase: PCA10_29580, paaH.
- 4-Methylcatechol <=> 3-Methyl-cis,cis-hexadienedioate. 4-Methylcatechol + Oxygen <=> 3-Methyl-cis,cis-hexadienedioate (R05299, EC 1.13.11.1). Catalysed by catechol 1,2-dioxygenase: catA, PCA10_17920.
- 3-Methyl-cis,cis-hexadienedioate <=> 3-Methylmuconolactone (R09229, EC 5.5.1.1). Catalysed by muconate cycloisomerase: catB.
- L-Glutamate <=> L-Glutamine. 2 L-Glutamate + NADP+ <=> L-Glutamine + 2-Oxoglutarate + NADPH + H+ (R00114, EC 1.4.1.13). Catalysed by glutamate synthase (NADPH) large chain: gltB; glutamate synthase (NADPH) small chain: gltD.
- L-Glutamate <=> 2-Oxoglutarate. L-Glutamate + NAD+ + H2O <=> 2-Oxoglutarate + Ammonia + NADH + H+ (R00243, EC 1.4.1.2). Catalysed by glutamate dehydrogenase: gdhB (PCA10_20570).
- 2-Oxoglutarate <=> Succinyl-CoA. 2-Oxoglutarate + CoA + NAD+ <=> Succinyl-CoA + CO2 + NADH + H+ (R08549, EC 1.2.1.105). Catalysed by 2-oxoglutarate dehydrogenase E1 component: sucA (PCA10_21680); dihydrolipoyl dehydrogenase: lpd; 2-oxoglutarate dehydrogenase E2 component (dihydrolipoamide succinyltransferase): sucB (PCA10_21690).
- 4-Aminobutanoate <=> Succinate semialdehyde. 4-Aminobutanoate + 2-Oxoglutarate <=> Succinate semialdehyde + L-Glutamate (R01648, EC 2.6.1.19). Catalysed by 5-aminovalerate/4-aminobutyrate aminotransferase: PCA10_01250, PCA10_49670.
- 4-Aminobutanoate <=> Succinate semialdehyde. 4-Aminobutanoate + Pyruvate <=> Succinate semialdehyde + L-Alanine (R10178, EC 2.6.1.96). Catalysed by 4-aminobutyrate---pyruvate transaminase: PCA10_49520.
- L-Glutamate <=> L-Glutamyl-tRNA(Glu). tRNA(Glu) + L-Glutamate + ATP <=> L-Glutamyl-tRNA(Glu) + Diphosphate + AMP (R05578, EC 6.1.1.17). Catalysed by glutamyl-tRNA synthetase: gltX (PCA10_19950).
- L-Glutamyl-tRNA(Glu) <=> (S)-4-Amino-5-oxopentanoate. L-Glutamyl-tRNA(Glu) + NADPH + H+ <=> (S)-4-Amino-5-oxopentanoate + tRNA(Glu) + NADP+ (R04109, EC 1.2.1.70). Catalysed by glutamyl-tRNA reductase: hemA (PCA10_48270).
- (S)-4-Amino-5-oxopentanoate <=> 5-Aminolevulinate. 5-Aminolevulinate <=> (S)-4-Amino-5-oxopentanoate (R02272, EC 5.4.3.8). Catalysed by glutamate-1-semialdehyde 2,1-aminomutase: hemL (PCA10_08180), PCA10_56120.
- 5-Aminolevulinate <=> Porphobilinogen. 2 5-Aminolevulinate <=> Porphobilinogen + 2 H2O (R00036, EC 4.2.1.24). Catalysed by porphobilinogen synthase: PCA10_54580.
- Porphobilinogen <=> Hydroxymethylbilane. 4 Porphobilinogen + H2O <=> Hydroxymethylbilane + 4 Ammonia (R00084, EC 2.5.1.61). Catalysed by hydroxymethylbilane synthase: hemC (PCA10_54760).
- Hydroxymethylbilane <=> Uroporphyrinogen III. Hydroxymethylbilane <=> Uroporphyrinogen III + H2O (R03165, EC 4.2.1.75). Catalysed by uroporphyrinogen-III synthase: hemD (PCA10_54750).
- Uroporphyrinogen III <=> Precorrin 2. 2 S-Adenosyl-L-methionine + Uroporphyrinogen III <=> 2 S-Adenosyl-L-homocysteine + Precorrin 2 (R03194, EC 2.1.1.107). Catalysed by uroporphyrin-III C-methyltransferase / precorrin-2 dehydrogenase / sirohydrochlorin ferrochelatase: cysG (PCA10_25240); uroporphyrin-III C-methyltransferase: cobA (PCA10_37090); uroporphyrin-III C-methyltransferase: hemX (PCA10_54740).
- Precorrin 2 <=> Sirohydrochlorin. Precorrin 2 + NAD+ <=> Sirohydrochlorin + NADH + H+ (R03947, EC 1.3.1.76). Catalysed by uroporphyrin-III C-methyltransferase / precorrin-2 dehydrogenase / sirohydrochlorin ferrochelatase: cysG.
- Isocitrate <=> Glyoxylate. Isocitrate <=> Succinate + Glyoxylate (R00479, EC 4.1.3.1). Catalysed by isocitrate/methylisocitrate lyase: aceA.
- 3-Phospho-D-glycerate <=> 3-Phosphonooxypyruvate. 3-Phospho-D-glycerate + NAD+ <=> 3-Phosphonooxypyruvate + NADH + H+ (R01513, EC 1.1.1.95). Catalysed by D-3-phosphoglycerate dehydrogenase / 2-oxoglutarate reductase: serA (PCA10_03120).
- D-Glyceraldehyde 3-phosphate <=> 3-Phospho-D-glycerate. D-Glyceraldehyde 3-phosphate + NADP+ + H2O <=> 3-Phospho-D-glycerate + NADPH + H+ (R01058, EC 1.2.1.9). Catalysed by glyceraldehyde-3-phosphate dehydrogenase (NADP+): PCA10_14650.
- D-Ribose 5-phosphate <=> 5-Phospho-alpha-D-ribose 1-diphosphate. ATP + D-Ribose 5-phosphate <=> AMP + 5-Phospho-alpha-D-ribose 1-diphosphate (R01049, EC 2.7.6.1). Catalysed by ribose-phosphate pyrophosphokinase: prs (PCA10_48310).
- N6-Hydroxy-L-lysine <=> N6-Acetyl-N6-hydroxy-L-lysine. Acetyl-CoA + N6-Hydroxy-L-lysine <=> CoA + N6-Acetyl-N6-hydroxy-L-lysine (R03168, EC 2.3.1.102). Catalysed by acetyl CoA:N6-hydroxylysine acetyl transferase: PCA10_30840.
- L-Serine <=> O-Acetyl-L-serine. L-Serine + Acetyl-CoA <=> O-Acetyl-L-serine + CoA (R00586, EC 2.3.1.30). Catalysed by serine O-acetyltransferase: cysE (PCA10_11320), cysE (PCA10_24480).
- Hydrogen sulfide + O-Acetyl-L-serine <=> Acetate + L-Cysteine. O-Acetyl-L-serine + Hydrogen sulfide <=> L-Cysteine + Acetate (R00897, EC 2.5.1.47). Catalysed by cysteine synthase: cysK (PCA10_18630), PCA10_46010.
- L-Serine <=> 5,10-Methylenetetrahydromethanopterin. L-Serine + 5,6,7,8-Tetrahydromethanopterin <=> 5,10-Methylenetetrahydromethanopterin + Glycine + H2O (R09099, EC 2.1.2.1). Catalysed by glycine hydroxymethyltransferase: glyA.
- 2-Phospho-D-glycerate <=> 3-Phospho-D-glycerate (R01518, EC 5.4.2.12). Catalysed by 2,3-bisphosphoglycerate-independent phosphoglycerate mutase: gpmI (PCA10_53480).
- alpha-D-Glucose 6-phosphate <=> beta-D-Fructose 6-phosphate (R02740, EC 5.3.1.9). Catalysed by glucose-6-phosphate isomerase: pgi.
- Toluate <=> cis-1,2-Dihydroxy-4-methylcyclohexa-3,5-diene-1-carboxylate. Toluate + Oxygen + NADPH + H+ <=> cis-1,2-Dihydroxy-4-methylcyclohexa-3,5-diene-1-carboxylate + NADP+ (R05291, EC 1.14.12.-). Catalysed by benzoate/toluate 1,2-dioxygenase subunit alpha: benA; benzoate/toluate 1,2-dioxygenase subunit beta: benB; benzoate/toluate 1,2-dioxygenase reductase component: benC.
- cis-1,2-Dihydroxy-4-methylcyclohexa-3,5-diene-1-carboxylate <=> 4-Methylcatechol. cis-1,2-Dihydroxy-4-methylcyclohexa-3,5-diene-1-carboxylate + NADP+ <=> 4-Methylcatechol + CO2 + NADPH + H+ (R05293, EC 1.3.1.67). Catalysed by dihydroxycyclohexadiene carboxylate dehydrogenase: benD.
- Homogentisate <=> 4-Maleylacetoacetate. Homogentisate + Oxygen <=> 4-Maleylacetoacetate (R02519, EC 1.13.11.5). Catalysed by homogentisate 1,2-dioxygenase: hmgA (PCA10_41260).
- 4-Maleylacetoacetate <=> 4-Fumarylacetoacetate (R03181, EC 5.2.1.2). Catalysed by maleylacetoacetate isomerase: PCA10_13330, PCA10_41060.
- Benzene-1,2,4-triol <=> 2-Maleylacetate. Benzene-1,2,4-triol + Oxygen <=> 2-Maleylacetate (R03891, EC 1.13.11.37). Catalysed by hydroxyquinol 1,2-dioxygenase: PCA10_31790.
- Benzene-1,2,4-triol <=> 3-Hydroxy-cis,cis-muconate. Benzene-1,2,4-triol + Oxygen <=> 3-Hydroxy-cis,cis-muconate (R04061, EC 1.13.11.37). Catalysed by hydroxyquinol 1,2-dioxygenase: PCA10_31790.
- 4-Hydroxybenzoate <=> Phenol. 4-Hydroxybenzoate <=> Phenol + CO2 (R01238, EC 4.1.1.61). Catalysed by flavin prenyltransferase: PCA10_07820.
- 3,4-Dihydroxybenzoate <=> 3-Carboxy-cis,cis-muconate. 3,4-Dihydroxybenzoate + Oxygen <=> 3-Carboxy-cis,cis-muconate (R01631, EC 1.13.11.3). Catalysed by protocatechuate 3,4-dioxygenase, alpha subunit: pcaG (PCA10_31010); protocatechuate 3,4-dioxygenase, beta subunit: pcaH (PCA10_31020).
- Formate <=> CO2. Formate + NAD+ <=> H+ + CO2 + NADH (R00519, EC 1.17.1.9). Catalysed by formate dehydrogenase major subunit: fdsA (PCA10_04140), PCA10_50720; formate dehydrogenase iron-sulfur subunit: fdsB (PCA10_04130), PCA10_50710; formate dehydrogenase subunit delta: fdsD (PCA10_04150); formate dehydrogenase subunit gamma: fdsG (PCA10_04120), PCA10_50700.
- 4-Hydroxybenzoate <=> 3,4-Dihydroxybenzoate. 4-Hydroxybenzoate + Oxygen + NADPH + H+ <=> 3,4-Dihydroxybenzoate + NADP+ + H2O (R01298, EC 1.14.13.2). Catalysed by p-hydroxybenzoate 3-monooxygenase: pobA (PCA10_31190).
- 4-Hydroxybenzoate <=> 4-Hydroxybenzoyl-CoA. 4-Hydroxybenzoyl-CoA + H2O <=> 4-Hydroxybenzoate + CoA (R01301, EC 3.1.2.23). Catalysed by 4-hydroxybenzoyl-CoA thioesterase: PCA10_44240.
- Benzoate <=> (1R,6S)-1,6-Dihydroxycyclohexa-2,4-diene-1-carboxylate. Benzoate + NADPH + H+ + Oxygen <=> (1R,6S)-1,6-Dihydroxycyclohexa-2,4-diene-1-carboxylate + NADP+ (R05622, EC 1.14.12.10). Catalysed by benzoate/toluate 1,2-dioxygenase subunit alpha: benA; benzoate/toluate 1,2-dioxygenase subunit beta: benB; benzoate/toluate 1,2-dioxygenase reductase component: benC.
- Methylamine <=> Formaldehyde. Methylamine + H2O + 2 Amicyanin <=> Formaldehyde + Ammonia + 2 Reduced amicyanin + 2 H+ (R00606, EC 1.4.9.1). Catalysed by quinohemoprotein amine dehydrogenase: peaA (PCA10_32510); methylamine dehydrogenase light chain: mauA (PCA10_23450), mauA (PCA10_34280); methylamine dehydrogenase heavy chain: mauB (PCA10_23420), mauB (PCA10_34250).
- Formaldehyde <=> Formate. Formaldehyde + NAD+ + H2O <=> Formate + NADH + H+ (R00604, EC 1.2.1.46). Catalysed by glutathione-independent formaldehyde dehydrogenase: fdhA (PCA10_04490), PCA10_25590.
- S-(Hydroxymethyl)glutathione <=> S-Formylglutathione. S-(Hydroxymethyl)glutathione + NAD+ <=> S-Formylglutathione + NADH + H+ (R06983, EC 1.1.1.284). Catalysed by S-(hydroxymethyl)glutathione dehydrogenase / alcohol dehydrogenase: adhC (PCA10_45100).
- S-Formylglutathione <=> Formate. S-Formylglutathione + H2O <=> Formate + Glutathione (R00527, EC 3.1.2.12). Catalysed by S-formylglutathione hydrolase: PCA10_45090.
- Methylamine <=> N-Methyl-L-glutamate. Methylamine + L-Glutamate <=> Ammonia + N-Methyl-L-glutamate (R01586, EC 2.1.1.21). Catalysed by methylamine---glutamate N-methyltransferase subunit A: PCA10_14290; methylamine---glutamate N-methyltransferase subunit B: PCA10_14300; methylamine---glutamate N-methyltransferase subunit C: PCA10_14310.
- Toluene <=> o-Cresol. Toluene + Oxygen + NADH + H+ <=> o-Cresol + NAD+ + H2O (R03560, EC 1.14.13.243). Catalysed by phenol/toluene 2-monooxygenase (NADH) P3/A3: dmpN; phenol/toluene 2-monooxygenase (NADH) P1/A1: dmpL; phenol/toluene 2-monooxygenase (NADH) P2/A2: dmpM; phenol/toluene 2-monooxygenase (NADH) P4/A4: dmpO; phenol/toluene 2-monooxygenase (NADH) P5/A5: dmpP; phenol/toluene 2-monooxygenase (NADH) P0/A0: dmpK.
- o-Cresol <=> 2,3-Dihydroxytoluene. o-Cresol + Oxygen + NADH + H+ <=> 2,3-Dihydroxytoluene + NAD+ + H2O (R03608, EC 1.14.13.243). Catalysed by phenol/toluene 2-monooxygenase (NADH) P3/A3: dmpN; phenol/toluene 2-monooxygenase (NADH) P1/A1: dmpL; phenol/toluene 2-monooxygenase (NADH) P2/A2: dmpM; phenol/toluene 2-monooxygenase (NADH) P4/A4: dmpO; phenol/toluene 2-monooxygenase (NADH) P5/A5: dmpP; phenol/toluene 2-monooxygenase (NADH) P0/A0: dmpK.
- Salicylate <=> Catechol. Salicylate + Oxygen + NADH + H+ <=> Catechol + CO2 + NAD+ + H2O (R00818, EC 1.14.13.1). Catalysed by salicylate hydroxylase: nahG (PCA10_41220).
- D-Gluconic acid <=> 6-Phospho-D-gluconate. ATP + D-Gluconic acid <=> ADP + 6-Phospho-D-gluconate (R01737, EC 2.7.1.12). Catalysed by gluconokinase: gnuK (PCA10_22780).
- L-Aspartate 4-semialdehyde <=> (2S,4S)-4-Hydroxy-2,3,4,5-tetrahydrodipicolinate. L-Aspartate 4-semialdehyde + Pyruvate <=> (2S,4S)-4-Hydroxy-2,3,4,5-tetrahydrodipicolinate + H2O (R10147, EC 4.3.3.7). Catalysed by 4-hydroxy-tetrahydrodipicolinate synthase: dapA (PCA10_18430), dapA (PCA10_44090).
- 2-Oxohept-3-enedioate <=> 2,4-Dihydroxyhept-2-enedioate. 2-Oxohept-3-enedioate + H2O <=> 2,4-Dihydroxyhept-2-enedioate (R04132, EC 4.2.1.-). Catalysed by 2-oxo-hept-3-ene-1,7-dioate hydratase: hpaH (PCA10_16300).
- Pimeloyl-CoA <=> 6-Carboxyhex-2-enoyl-CoA. Pimeloyl-CoA + NAD+ <=> 6-Carboxyhex-2-enoyl-CoA + NADH + H+ (R05311, EC 1.3.1.62). Catalysed by pimeloyl-CoA dehydrogenase small subunit: PCA10_28550.
- 3-Hydroxypimeloyl-CoA <=> 3-Oxopimeloyl-CoA. 3-Hydroxypimeloyl-CoA + NAD+ <=> 3-Oxopimeloyl-CoA + NADH + H+ (R05305, EC 1.1.1.35). Catalysed by 3-hydroxyacyl-CoA dehydrogenase / enoyl-CoA hydratase / 3-hydroxybutyryl-CoA epimerase: fadB; 3-hydroxyacyl-CoA dehydrogenase / enoyl-CoA hydratase / 3-hydroxybutyryl-CoA epimerase / enoyl-CoA isomerase: fadB; 3-hydroxyacyl-CoA dehydrogenase: PCA10_29800.
- 3-Oxopimeloyl-CoA <=> Glutaryl-CoA. 3-Oxopimeloyl-CoA + CoA <=> Glutaryl-CoA + Acetyl-CoA (R05586, EC 2.3.1.16). Catalysed by acetyl-CoA acyltransferase: PCA10_13460, PCA10_13770, PCA10_29810, PCA10_13180, fadA.
- Dimethylamine <=> Methylamine. Dimethylamine + H2O + Electron-transferring flavoprotein <=> Methylamine + Formaldehyde + Reduced electron-transferring flavoprotein (R01588, EC 1.5.8.1). Catalysed by dimethylamine/trimethylamine dehydrogenase: PCA10_47330.
- Trimethylamine <=> Dimethylamine. Trimethylamine + H2O + Electron-transferring flavoprotein <=> Dimethylamine + Formaldehyde + Reduced electron-transferring flavoprotein (R02511, EC 1.5.8.2). Catalysed by dimethylamine/trimethylamine dehydrogenase: PCA10_47330.
- Xanthine <=> Urate. Xanthine + NAD+ + H2O <=> Urate + NADH + H+ (R02103, EC 1.17.1.4). Catalysed by xanthine dehydrogenase small subunit: xdhA (PCA10_19320); xanthine dehydrogenase large subunit: xdhB (PCA10_19310).
- 5-Hydroxyisourate <=> 5-Hydroxy-2-oxo-4-ureido-2,5-dihydro-1H-imidazole-5-carboxylate. 5-Hydroxyisourate + H2O <=> 5-Hydroxy-2-oxo-4-ureido-2,5-dihydro-1H-imidazole-5-carboxylate (R06601, EC 3.5.2.17). Catalysed by 5-hydroxyisourate hydrolase: PCA10_19260, PCA10_36150, PCA10_36160.
- (S)-Allantoin <=> Allantoate. (S)-Allantoin + H2O <=> Allantoate (R02425, EC 3.5.2.5). Catalysed by allantoinase: PCA10_19250, PCA10_24150.
- Urea <=> HCO3- + Ammonia. Urea + 2 H2O <=> HCO3- + 2 Ammonia (R13420, EC 3.5.1.5). Catalysed by urease subunit alpha: ureC (PCA10_51170); urease subunit beta: ureB (PCA10_51160); urease subunit gamma: ureA (PCA10_51140).
- Ammonia <=> L-Glutamine. ATP + L-Glutamate + Ammonia <=> ADP + Orthophosphate + L-Glutamine (R00253, EC 6.3.1.2). Catalysed by glutamine synthetase: spuI (PCA10_02280), spuB (PCA10_02300), puuA (PCA10_05020), PCA10_14280, puuA (PCA10_15510), PCA10_32550, puuA (PCA10_39020), PCA10_40560, PCA10_49590, glnA (PCA10_53350), puuA (PCA10_56130).
- (S)-Ureidoglycine <=> (S)-Ureidoglycolate. (S)-Ureidoglycine + H2O <=> (S)-Ureidoglycolate + Ammonia (R05554, EC 3.5.3.26). Catalysed by (S)-ureidoglycine aminohydrolase: PCA10_17790.
- (S)-Allantoin <=> (R)(-)-Allantoin (R03925, EC 5.1.99.3). Catalysed by allantoin racemase: PCA10_05200.
- Acrylic acid <=> Propenoyl-CoA. Acetyl-CoA + Acrylic acid <=> Acetate + Propenoyl-CoA (R05509, EC 2.8.3.12). Catalysed by glutaconate CoA-transferase, subunit A: catI (PCA10_26010); glutaconate CoA-transferase, subunit B: PCA10_13400, catJ (PCA10_26020).
- Acrylic acid <=> Acrylamide. Acrylic acid + Ammonia <=> Acrylamide + H2O (R05551, EC 3.5.1.4). Catalysed by amidase: PCA10_14720, PCA10_23600, PCA10_33810, PCA10_46710.
- 3'-Phosphoadenylyl sulfate <=> Adenylyl sulfate. 3'-Phosphoadenylyl sulfate + H2O <=> Adenylyl sulfate + Orthophosphate (R00508, EC 3.1.3.7). Catalysed by 3'(2'), 5'-bisphosphate nucleotidase: cysQ (PCA10_53940).
- O-Succinyl-L-homoserine + Hydrogen sulfide <=> L-Homocysteine + Succinate (R01288, EC 2.5.1.48, 2.5.1.-). Catalysed by cystathionine gamma-synthase: mdeA (PCA10_02010); O-succinylhomoserine sulfhydrylase: metZ (PCA10_20200).
- 3-Oxoadipate <=> 2-Maleylacetate. 3-Oxoadipate + NAD+ <=> 2-Maleylacetate + NADH + H+ (R02988, EC 1.3.1.32). Catalysed by maleylacetate reductase: macA (PCA10_31800).
- 3-Oxoadipate <=> 2-Maleylacetate. 3-Oxoadipate + NADP+ <=> 2-Maleylacetate + NADPH + H+ (R02989, EC 1.3.1.32). Catalysed by maleylacetate reductase: macA.
- Methanethiol <=> Dimethyl sulfide. S-Adenosyl-L-methionine + Methanethiol <=> S-Adenosyl-L-homocysteine + Dimethyl sulfide (R11546, EC 2.1.1.334). Catalysed by methanethiol S-methyltransferase: PCA10_21890.
- Thiosulfate <=> Sulfite. Thiosulfate + Cyanide ion <=> Sulfite + Thiocyanate (R01931, EC 2.8.1.1). Catalysed by thiosulfate/3-mercaptopyruvate sulfurtransferase: PCA10_18380, rhdA (PCA10_51940); thiosulfate sulfurtransferase: glpE (PCA10_05360), PCA10_13530; thiosulfate sulfurtransferase: PCA10_22570.
- Carbamoyl phosphate <=> Ammonia + CO2. ATP + Ammonia + HCO3- <=> ADP + Carbamoyl phosphate + H2O (R00150, EC 2.7.2.2). Catalysed by carbamate kinase: arcC (PCA10_53920).
- D-Glucose 1-phosphate <=> UDP-glucose. UTP + D-Glucose 1-phosphate <=> Diphosphate + UDP-glucose (R00289, EC 2.7.7.9). Catalysed by UTP--glucose-1-phosphate uridylyltransferase: galU (PCA10_25910).
- UDP-glucose <=> UDP-glucuronate. UDP-glucose + H2O + 2 NAD+ <=> UDP-glucuronate + 2 NADH + 2 H+ (R00286, EC 1.1.1.22). Catalysed by UDPglucose 6-dehydrogenase: ugd (PCA10_25900).
- O-Phospho-L-serine <=> L-Serine. O-Phospho-L-serine + H2O <=> L-Serine + Orthophosphate (R00582, EC 3.1.3.3). Catalysed by phosphoserine phosphatase: serB (PCA10_51980); phosphoserine / homoserine phosphotransferase: thrH (PCA10_32870).
- (R)-Lactate <=> Pyruvate. (R)-Lactate + NAD+ <=> Pyruvate + NADH + H+ (R00704, EC 1.1.1.28). Catalysed by D-lactate dehydrogenase: ldhA (PCA10_44720).
- Ethanol <=> Acetaldehyde. Ethanol + NADP+ <=> Acetaldehyde + NADPH + H+ (R00746, EC 1.1.1.2). Catalysed by alcohol dehydrogenase (NADP+): PCA10_29830.
- Ethanol <=> Acetaldehyde. Ethanol + NAD+ <=> Acetaldehyde + NADH + H+ (R00754, EC 1.1.1.1). Catalysed by S-(hydroxymethyl)glutathione dehydrogenase / alcohol dehydrogenase: adhC; alcohol dehydrogenase, propanol-preferring: adhP (PCA10_55840).
- D-Fructose 1-phosphate <=> Glycerone phosphate. D-Fructose 1-phosphate <=> Glycerone phosphate + D-Glyceraldehyde (R02568, EC 4.1.2.13). Catalysed by fructose-bisphosphate aldolase, class II: fda.
- alpha-D-Glucose <=> beta-D-Glucose (R01602, EC 5.1.3.3). Catalysed by aldose 1-epimerase: PCA10_06220.
- D-Glucose 1-phosphate <=> alpha-D-Glucose 6-phosphate (R00959, EC 5.4.2.2). Catalysed by phosphomannomutase / phosphoglucomutase: algC (PCA10_55240).
- Butanal <=> Butanoyl-CoA. Butanal + CoA + NAD+ <=> Butanoyl-CoA + NADH + H+ (R01172, EC 1.2.1.10, 1.2.1.87). Catalysed by acetaldehyde dehydrogenase: PCA10_33750, carF; acetaldehyde/propanal dehydrogenase: PCA10_13830.
- Butanoyl-CoA <=> Crotonoyl-CoA. Butanoyl-CoA + FAD <=> FADH2 + Crotonoyl-CoA (R01175, EC 1.3.8.1). Catalysed by butyryl-CoA dehydrogenase: PCA10_32410.
- Benzoyl phosphate <=> Benzoate. Benzoyl phosphate + H2O <=> Benzoate + Orthophosphate (R01421, EC 3.6.1.7). Catalysed by acylphosphatase: acyP (PCA10_44400).
- Pyridoxamine <=> Pyridoxal. Pyridoxamine + H2O + Oxygen <=> Pyridoxal + Ammonia + Hydrogen peroxide (R01710, EC 1.4.3.5). Catalysed by pyridoxamine 5'-phosphate oxidase: pdxH (PCA10_15990).
- Pyridoxine <=> Pyridoxal. Pyridoxine + Oxygen <=> Pyridoxal + Hydrogen peroxide (R01711, EC 1.4.3.5). Catalysed by pyridoxamine 5'-phosphate oxidase: pdxH.
- L-Homoserine <=> O-Phospho-L-homoserine. ATP + L-Homoserine <=> ADP + O-Phospho-L-homoserine (R01771, EC 2.7.1.39). Catalysed by phosphoserine / homoserine phosphotransferase: thrH; homoserine kinase type II: thrB (PCA10_00710).
